Valine, leucine and isoleucine degradation - Helicobacter pylori 908
KEGG pathway hpi00280
Organism: Helicobacter pylori 908 (Prokaryotes > Bacteria > Campylobacterota > Helicobacter)
The steps and any description are KEGG's general ones. This genome's genes are matched to them by orthology.
Class: Metabolism > Amino acid metabolism

Reactions
- L-Leucine <=> 4-Methyl-2-oxopentanoate. L-Leucine + 2-Oxoglutarate <=> 4-Methyl-2-oxopentanoate + L-Glutamate (R01090, EC 2.6.1.42). Catalysed by branched-chain amino acid aminotransferase: ilvE (hp908_1450).
- Acetyl-CoA <=> Acetoacetyl-CoA. 2 Acetyl-CoA <=> CoA + Acetoacetyl-CoA (R00238, EC 2.3.1.9). Catalysed by acetyl-CoA C-acetyltransferase: hp908_0708.
- (S)-3-Hydroxyisobutyrate <=> (S)-Methylmalonate semialdehyde. (S)-3-Hydroxyisobutyrate + NAD+ <=> (S)-Methylmalonate semialdehyde + NADH + H+ (R05066, EC 1.1.1.31). Catalysed by 3-hydroxyisobutyrate dehydrogenase: hp908_0653.
- Acetoacetate <=> Acetoacetyl-CoA. Succinyl-CoA + Acetoacetate <=> Succinate + Acetoacetyl-CoA (R00410, EC 2.8.3.5). Catalysed by 3-oxoacid CoA-transferase subunit A: hp908_0707; 3-oxoacid CoA-transferase subunit B: hp908_0706.
- L-Valine <=> 3-Methyl-2-oxobutanoic acid. L-Valine + 2-Oxoglutarate <=> 3-Methyl-2-oxobutanoic acid + L-Glutamate (R01214, EC 2.6.1.42). Catalysed by branched-chain amino acid aminotransferase: ilvE.
- L-Isoleucine <=> (S)-3-Methyl-2-oxopentanoic acid. L-Isoleucine + 2-Oxoglutarate <=> (S)-3-Methyl-2-oxopentanoic acid + L-Glutamate (R02199, EC 2.6.1.42). Catalysed by branched-chain amino acid aminotransferase: ilvE.
